alanine synthesis in Arabidopsis thaliana
Subsystem of Arnold2014_fum2_Cntl_Loopless_Rmax (HAHerrmann/FluxSamplingCol0Fum2), a genome-scale metabolic model of Arabidopsis thaliana. It holds 3 reactions and 4 genes.

1. Ala transaminase (AlaTA_h), EC 2.6.1.2
   Pyruvate + Glutamate <-> alpha-Ketoglutarate, 2-Oxoglutarate + Alanine  (chloroplast)
   Genes: GGT1 [AT1G23310] or AOAT2 [AT1G70580] or AlaAT1 [AT1G17290]

2. Ala transaminase (AlaTA_m), EC 2.6.1.2
   Glutamate + Pyruvate <-> Alanine + alpha-Ketoglutarate, 2-Oxoglutarate  (mitochondrion)
   Genes: ALAAT2 [AT1G72330] or AlaAT1 [AT1G17290]

3. Ala transaminase (AlaTA_p), EC 2.6.1.2
   Pyruvate + Glutamate <-> Alanine + alpha-Ketoglutarate, 2-Oxoglutarate  (peroxisome)
   Genes: GGT1 [AT1G23310] or AOAT2 [AT1G70580]

Genes: GGT1, AOAT2, AlaAT1, ALAAT2